modelSCE_BGL (edkerk/pcSecYeastSpecies): Reactions with no subsystem (part 28 of 132)
Organism: Saccharomyces cerevisiae S288C
21256 reactions and 874 genes.

5180. YIL066C DSB ERAD misfold sec Kar2p complex (YIL066C_misfold_ERAD_sec_Kar2p_complex)
   22 H2O + 22 ATP + YIL066C_DSB => 22 H+ + 22 phosphate + 22 ADP + YIL066C_DSB_misf  (endoplasmic reticulum)

5181. YIL066C DSB ERAD2A sec Pdi1p complex (YIL066C_ERAD2A_sec_Pdi1p_complex)
   2 glutathione + YIL066C_DSB_misf => 2 H+ + glutathione disulfide + YIL066C_DSB_misf_G1  (endoplasmic reticulum)

5182. YIL066C_DSB_ER no real function3 (YIL066C_ERAD3B)
   YIL066C_DSB_misf_G1 => YIL066C_DSB_misf_G2  (endoplasmic reticulum)

5183. YIL066C_DSB_ER no real function4 (YIL066C_ERAD4B)
   YIL066C_DSB_misf_G2 => YIL066C_DSB_misf_G3  (endoplasmic reticulum)

5184. YIL066C DSB GPImisfoldII (YIL066C_ERAD5B)
   YIL066C_DSB_misf_G3 => YIL066C_DSB_misf_G4  (endoplasmic reticulum)

5185. YIL066C_DSB_Survaliancecplx formation of misfoled protein_Yos9p_Hrd3p_Hrd1p_Usa1p_Der1p (YIL066C_ERADL_sec_Cue1p_Ubc6p_Ubc7p_Yos9p_Hrd1p_Hrd3p_Der1p_Usa1p_complex)
   YIL066C_DSB_misf_G4 => YIL066C_DSB_misf_G5  (endoplasmic reticulum)

5186. YIL066C DSB cycle accumulation sec pdi1p ero1p complex (YIL066C_cycle_accumulation_sec_pdi1p_ero1p_complex)
   10 oxygen + 20 glutathione + YIL066C_DSB_misf => 10 glutathione disulfide + 10 hydrogen peroxide + YIL066C_DSB_misf2  (endoplasmic reticulum)

5187. YIL066C DSB cycle accumulation sec acc kar2p complex (YIL066C_cycle_accumulation_sec_acc_Kar2p_complex)
   220 H2O + 220 ATP + YIL066C_DSB_misf2 => 220 H+ + 220 phosphate + 220 ADP + YIL066C_DSB_misfolding_acc  (endoplasmic reticulum)

5188. YIL066C_DSB_s_COPII_normal_ERGL1A_sec_Sec12p_Sar1p_Sec23p_Sec24p_Erv29p_Bet1p_Bos1p_complex Pre budding complex forming for soluble proteins (YIL066C_COPII_normal_ERGL1A_sec_Sec12p_Sar1p_Sec23p_Sec24p_Erv29p_Bet1p_Bos1p_complex)
   H2O + GTP + YIL066C_DSB => H+ + phosphate + GDP + YIL066C_DSB_COP_coated  (endoplasmic reticulum)

5189. YIR037W_DSB_PDI_II_PDI1_ERV2_Ero1p_complex Formation of folding complex with Kar2ATP and disulfide bond formation (YIR037W_DSB_PDI_II_sec_PDI1_ERV2_Ero1p_complex)
   2 PDI-ox + YIR037W_Kar2ATPcplx => 2 PDI + YIR037W_DSB  (endoplasmic reticulum)

5190. YIR037W DSB ERAD misfold sec Kar2p complex (YIR037W_misfold_ERAD_sec_Kar2p_complex)
   4 H2O + 4 ATP + YIR037W_DSB => 4 H+ + 4 phosphate + 4 ADP + YIR037W_DSB_misf  (endoplasmic reticulum)

5191. YIR037W DSB ERAD2A sec Pdi1p complex (YIR037W_ERAD2A_sec_Pdi1p_complex)
   4 glutathione + YIR037W_DSB_misf => 4 H+ + 2 glutathione disulfide + YIR037W_DSB_misf_G1  (endoplasmic reticulum)

5192. YIR037W_DSB_ER no real function3 (YIR037W_ERAD3B)
   YIR037W_DSB_misf_G1 => YIR037W_DSB_misf_G2  (endoplasmic reticulum)

5193. YIR037W_DSB_ER no real function4 (YIR037W_ERAD4B)
   YIR037W_DSB_misf_G2 => YIR037W_DSB_misf_G3  (endoplasmic reticulum)

5194. YIR037W DSB GPImisfoldII (YIR037W_ERAD5B)
   YIR037W_DSB_misf_G3 => YIR037W_DSB_misf_G4  (endoplasmic reticulum)

5195. YIR037W_DSB_Survaliancecplx formation of misfoled protein_Yos9p_Hrd3p_Hrd1p_Usa1p_Der1p (YIR037W_ERADL_sec_Cue1p_Ubc6p_Ubc7p_Yos9p_Hrd1p_Hrd3p_Der1p_Usa1p_complex)
   YIR037W_DSB_misf_G4 => YIR037W_DSB_misf_G5  (endoplasmic reticulum)

5196. YIR037W DSB cycle accumulation sec pdi1p ero1p complex (YIR037W_cycle_accumulation_sec_pdi1p_ero1p_complex)
   20 oxygen + 40 glutathione + YIR037W_DSB_misf => 20 glutathione disulfide + 20 hydrogen peroxide + YIR037W_DSB_misf2  (endoplasmic reticulum)

5197. YIR037W DSB cycle accumulation sec acc kar2p complex (YIR037W_cycle_accumulation_sec_acc_Kar2p_complex)
   40 H2O + 40 ATP + YIR037W_DSB_misf2 => 40 H+ + 40 phosphate + 40 ADP + YIR037W_DSB_misfolding_acc  (endoplasmic reticulum)

5198. YIR037W_DSB_s_COPII_normal_ERGL1A_sec_Sec12p_Sar1p_Sec23p_Sec24p_Erv29p_Bet1p_Bos1p_complex Pre budding complex forming for soluble proteins (YIR037W_COPII_normal_ERGL1A_sec_Sec12p_Sar1p_Sec23p_Sec24p_Erv29p_Bet1p_Bos1p_complex)
   H2O + GTP + YIR037W_DSB => H+ + phosphate + GDP + YIR037W_DSB_COP_coated  (endoplasmic reticulum)

5199. YJR104C_DSB_PDI_II_PDI1_ERV2_Ero1p_complex Formation of folding complex with Kar2ATP and disulfide bond formation (YJR104C_DSB_PDI_II_sec_PDI1_ERV2_Ero1p_complex)
   2 PDI-ox + YJR104C_Kar2ATPcplx => 2 PDI + YJR104C_DSB  (endoplasmic reticulum)

5200. YJR104C DSB ERAD misfold sec Kar2p complex (YJR104C_misfold_ERAD_sec_Kar2p_complex)
   4 H2O + 4 ATP + YJR104C_DSB => 4 H+ + 4 phosphate + 4 ADP + YJR104C_DSB_misf  (endoplasmic reticulum)

5201. YJR104C DSB ERAD2A sec Pdi1p complex (YJR104C_ERAD2A_sec_Pdi1p_complex)
   4 glutathione + YJR104C_DSB_misf => 4 H+ + 2 glutathione disulfide + YJR104C_DSB_misf_G1  (endoplasmic reticulum)

5202. YJR104C_DSB_ER no real function3 (YJR104C_ERAD3B)
   YJR104C_DSB_misf_G1 => YJR104C_DSB_misf_G2  (endoplasmic reticulum)

5203. YJR104C_DSB_ER no real function4 (YJR104C_ERAD4B)
   YJR104C_DSB_misf_G2 => YJR104C_DSB_misf_G3  (endoplasmic reticulum)

5204. YJR104C DSB GPImisfoldII (YJR104C_ERAD5B)
   YJR104C_DSB_misf_G3 => YJR104C_DSB_misf_G4  (endoplasmic reticulum)

5205. YJR104C_DSB_Survaliancecplx formation of misfoled protein_Yos9p_Hrd3p_Hrd1p_Usa1p_Der1p (YJR104C_ERADL_sec_Cue1p_Ubc6p_Ubc7p_Yos9p_Hrd1p_Hrd3p_Der1p_Usa1p_complex)
   YJR104C_DSB_misf_G4 => YJR104C_DSB_misf_G5  (endoplasmic reticulum)

5206. YJR104C DSB cycle accumulation sec pdi1p ero1p complex (YJR104C_cycle_accumulation_sec_pdi1p_ero1p_complex)
   20 oxygen + 40 glutathione + YJR104C_DSB_misf => 20 glutathione disulfide + 20 hydrogen peroxide + YJR104C_DSB_misf2  (endoplasmic reticulum)

5207. YJR104C DSB cycle accumulation sec acc kar2p complex (YJR104C_cycle_accumulation_sec_acc_Kar2p_complex)
   40 H2O + 40 ATP + YJR104C_DSB_misf2 => 40 H+ + 40 phosphate + 40 ADP + YJR104C_DSB_misfolding_acc  (endoplasmic reticulum)

5208. YJR104C_DSB_s_COPII_normal_ERGL1A_sec_Sec12p_Sar1p_Sec23p_Sec24p_Erv29p_Bet1p_Bos1p_complex Pre budding complex forming for soluble proteins (YJR104C_COPII_normal_ERGL1A_sec_Sec12p_Sar1p_Sec23p_Sec24p_Erv29p_Bet1p_Bos1p_complex)
   H2O + GTP + YJR104C_DSB => H+ + phosphate + GDP + YJR104C_DSB_COP_coated  (endoplasmic reticulum)

5209. YJR131W_DSB_PDI_II_PDI1_ERV2_Ero1p_complex Formation of folding complex with Kar2ATP and disulfide bond formation (YJR131W_DSB_PDI_II_sec_PDI1_ERV2_Ero1p_complex)
   2 PDI-ox + YJR131W_Kar2ATPcplx => 2 PDI + YJR131W_DSB  (endoplasmic reticulum)

5210. YJR131W_DSB_ERNG_NG_OSTC_complex ER N-glycosylation (YJR131W_ERNG_NG_sec_OSTC_complex)
   3 Glucose(3)Mannose(9)GlucoseNAc(2)-PP-dolichol + YJR131W_DSB => 3 dolichyl phosphate + YJR131W_DSB_G3M9  (endoplasmic reticulum)

5211. YJR131W_DSB_ERNG_FLI_NG_Cwh41p_complex ER Glycan trimming I (YJR131W_ERNG_FLI_NG_sec_Cwh41p_complex)
   3 H2O + YJR131W_DSB_G3M9 => 3 D-glucose + YJR131W_DSB_G2M9  (endoplasmic reticulum)

5212. YJR131W_DSB_ERNG_FLII_NG_Rot2p_complex ER Glycan trimming II (YJR131W_ERNG_FLII_NG_sec_Rot2p_complex)
   3 H2O + YJR131W_DSB_G2M9 => 3 D-glucose + YJR131W_DSB_G1M9  (endoplasmic reticulum)

5213. YJR131W_DSB_ERNG_FLIII_NG_Rot2p_complex ER Glycan trimming III (YJR131W_ERNG_FLIII_NG_sec_Rot2p_complex)
   3 H2O + YJR131W_DSB_G1M9 => 3 D-glucose + YJR131W_DSB_M9  (endoplasmic reticulum)

5214. YJR131W_DSB_ERNG_FLIV_NG_Mns1p_complex ER demanosylation I (YJR131W_ERNG_FLIV_NG_sec_Mns1p_complex)
   3 H2O + YJR131W_DSB_M9 => 3 D-mannose + YJR131W_DSB_M8  (endoplasmic reticulum)

5215. YJR131W_DSB_M8_COPII_TransM_ERGL1B_sec_Sec12p_Sar1p_Sec23p_Sec24p_Bet1p_Bos1p_complex Pre budding complex forming for soluble proteins (YJR131W_COPII_TransM_ERGL1B_sec_Sec12p_Sar1p_Sec23p_Sec24p_Bet1p_Bos1p_complex)
   H2O + GTP + YJR131W_DSB_M8 => H+ + phosphate + GDP + YJR131W_DSB_M8_COP_coated  (endoplasmic reticulum)

5216. YJR131W DSB M9 ERAD misfold sec Kar2p complex (YJR131W_misfold_ERAD_sec_Kar2p_complex)
   14 H2O + 14 ATP + YJR131W_DSB_M9 => 14 H+ + 14 phosphate + 14 ADP + YJR131W_DSB_M9_misf  (endoplasmic reticulum)

5217. YJR131W DSB M9 ERAD2A sec Pdi1p complex (YJR131W_ERAD2A_sec_Pdi1p_complex)
   4 glutathione + YJR131W_DSB_M9_misf => 4 H+ + 2 glutathione disulfide + YJR131W_DSB_M9_misf_G1  (endoplasmic reticulum)

5218. YJR131W_DSB_M9_ER demanosylation_s_ERAD3A_sec_Mns1p_complex (YJR131W_ERAD3A_sec_Mns1p_complex)
   3 H2O + YJR131W_DSB_M9_misf_G1 => 3 D-mannose + YJR131W_DSB_M9_misf_G2  (endoplasmic reticulum)

5219. YJR131W_DSB_M9_ERNG_FL_NG_Htm1p_Pdi1P complex ER demanosylation (YJR131W_ERAD4A_sec_Mnl1p_Pdi1p_complex)
   3 H2O + YJR131W_DSB_M9_misf_G2 => 3 D-mannose + YJR131W_DSB_M9_misf_G3  (endoplasmic reticulum)

5220. YJR131W DSB M9 GPImisfoldII (YJR131W_ERAD5B)
   YJR131W_DSB_M9_misf_G3 => YJR131W_DSB_M9_misf_G4  (endoplasmic reticulum)

5221. YJR131W DSB M9 sec Cue1p Ubc6p Ubc7p Hrd1p Hrd3p Der1p complex (YJR131W_ERADM_sec_Cue1p_Ubc6p_Ubc7p_Hrd1p_Hrd3p_Der1p_complex)
   YJR131W_DSB_M9_misf_G4 => YJR131W_DSB_M9_misf_G5  (endoplasmic reticulum)

5222. YJR131W DSB M9 ERADM2 sec Cue1p Ubc6p Ubc7p Doa10p complex (YJR131W_ERADM2_sec_Cue1p_Ubc6p_Ubc7p_Doa10p_complex)
   YJR131W_DSB_M9_misf_G4 => YJR131W_DSB_M9_misf_G5  (endoplasmic reticulum)

5223. YJR131W DSB M9 cycle accumulation sec pdi1p ero1p complex (YJR131W_cycle_accumulation_sec_pdi1p_ero1p_complex)
   20 oxygen + 40 glutathione + YJR131W_DSB_M9_misf => 20 glutathione disulfide + 20 hydrogen peroxide + YJR131W_DSB_M9_misf2  (endoplasmic reticulum)

5224. YJR131W DSB M9 cycle accumulation sec acc kar2p complex (YJR131W_cycle_accumulation_sec_acc_Kar2p_complex)
   140 H2O + 140 ATP + YJR131W_DSB_M9_misf2 => 140 H+ + 140 phosphate + 140 ADP + YJR131W_DSB_M9_misfolding_acc  (endoplasmic reticulum)

5225. YLR038C_DSB_PDI_II_PDI1_ERV2_Ero1p_complex Formation of folding complex with Kar2ATP and disulfide bond formation (YLR038C_DSB_PDI_II_sec_PDI1_ERV2_Ero1p_complex)
   2 PDI-ox + YLR038C_Kar2ATPcplx => 2 PDI + YLR038C_DSB  (endoplasmic reticulum)

5226. YLR038C DSB ERAD misfold sec Kar2p complex (YLR038C_misfold_ERAD_sec_Kar2p_complex)
   2 H2O + 2 ATP + YLR038C_DSB => 2 H+ + 2 phosphate + 2 ADP + YLR038C_DSB_misf  (endoplasmic reticulum)

5227. YLR038C DSB ERAD2A sec Pdi1p complex (YLR038C_ERAD2A_sec_Pdi1p_complex)
   4 glutathione + YLR038C_DSB_misf => 4 H+ + 2 glutathione disulfide + YLR038C_DSB_misf_G1  (endoplasmic reticulum)

5228. YLR038C_DSB_ER no real function3 (YLR038C_ERAD3B)
   YLR038C_DSB_misf_G1 => YLR038C_DSB_misf_G2  (endoplasmic reticulum)

5229. YLR038C_DSB_ER no real function4 (YLR038C_ERAD4B)
   YLR038C_DSB_misf_G2 => YLR038C_DSB_misf_G3  (endoplasmic reticulum)

5230. YLR038C DSB GPImisfoldII (YLR038C_ERAD5B)
   YLR038C_DSB_misf_G3 => YLR038C_DSB_misf_G4  (endoplasmic reticulum)

5231. YLR038C_DSB_Survaliancecplx formation of misfoled protein_Yos9p_Hrd3p_Hrd1p_Usa1p_Der1p (YLR038C_ERADL_sec_Cue1p_Ubc6p_Ubc7p_Yos9p_Hrd1p_Hrd3p_Der1p_Usa1p_complex)
   YLR038C_DSB_misf_G4 => YLR038C_DSB_misf_G5  (endoplasmic reticulum)

5232. YLR038C DSB cycle accumulation sec pdi1p ero1p complex (YLR038C_cycle_accumulation_sec_pdi1p_ero1p_complex)
   20 oxygen + 40 glutathione + YLR038C_DSB_misf => 20 glutathione disulfide + 20 hydrogen peroxide + YLR038C_DSB_misf2  (endoplasmic reticulum)

5233. YLR038C DSB cycle accumulation sec acc kar2p complex (YLR038C_cycle_accumulation_sec_acc_Kar2p_complex)
   20 H2O + 20 ATP + YLR038C_DSB_misf2 => 20 H+ + 20 phosphate + 20 ADP + YLR038C_DSB_misfolding_acc  (endoplasmic reticulum)

5234. YLR038C_DSB_s_COPII_normal_ERGL1A_sec_Sec12p_Sar1p_Sec23p_Sec24p_Erv29p_Bet1p_Bos1p_complex Pre budding complex forming for soluble proteins (YLR038C_COPII_normal_ERGL1A_sec_Sec12p_Sar1p_Sec23p_Sec24p_Erv29p_Bet1p_Bos1p_complex)
   H2O + GTP + YLR038C_DSB => H+ + phosphate + GDP + YLR038C_DSB_COP_coated  (endoplasmic reticulum)

5235. YLR043C_DSB_PDI_II_PDI1_ERV2_Ero1p_complex Formation of folding complex with Kar2ATP and disulfide bond formation (YLR043C_DSB_PDI_II_sec_PDI1_ERV2_Ero1p_complex)
   PDI-ox + YLR043C_Kar2ATPcplx => PDI + YLR043C_DSB  (endoplasmic reticulum)

5236. YLR043C DSB ERAD misfold sec Kar2p complex (YLR043C_misfold_ERAD_sec_Kar2p_complex)
   3 H2O + 3 ATP + YLR043C_DSB => 3 H+ + 3 phosphate + 3 ADP + YLR043C_DSB_misf  (endoplasmic reticulum)

5237. YLR043C DSB ERAD2A sec Pdi1p complex (YLR043C_ERAD2A_sec_Pdi1p_complex)
   2 glutathione + YLR043C_DSB_misf => 2 H+ + glutathione disulfide + YLR043C_DSB_misf_G1  (endoplasmic reticulum)

5238. YLR043C_DSB_ER no real function3 (YLR043C_ERAD3B)
   YLR043C_DSB_misf_G1 => YLR043C_DSB_misf_G2  (endoplasmic reticulum)

5239. YLR043C_DSB_ER no real function4 (YLR043C_ERAD4B)
   YLR043C_DSB_misf_G2 => YLR043C_DSB_misf_G3  (endoplasmic reticulum)

5240. YLR043C DSB GPImisfoldII (YLR043C_ERAD5B)
   YLR043C_DSB_misf_G3 => YLR043C_DSB_misf_G4  (endoplasmic reticulum)

5241. YLR043C_DSB_Survaliancecplx formation of misfoled protein_Yos9p_Hrd3p_Hrd1p_Usa1p_Der1p (YLR043C_ERADL_sec_Cue1p_Ubc6p_Ubc7p_Yos9p_Hrd1p_Hrd3p_Der1p_Usa1p_complex)
   YLR043C_DSB_misf_G4 => YLR043C_DSB_misf_G5  (endoplasmic reticulum)

5242. YLR043C DSB cycle accumulation sec pdi1p ero1p complex (YLR043C_cycle_accumulation_sec_pdi1p_ero1p_complex)
   10 oxygen + 20 glutathione + YLR043C_DSB_misf => 10 glutathione disulfide + 10 hydrogen peroxide + YLR043C_DSB_misf2  (endoplasmic reticulum)

5243. YLR043C DSB cycle accumulation sec acc kar2p complex (YLR043C_cycle_accumulation_sec_acc_Kar2p_complex)
   30 H2O + 30 ATP + YLR043C_DSB_misf2 => 30 H+ + 30 phosphate + 30 ADP + YLR043C_DSB_misfolding_acc  (endoplasmic reticulum)

5244. YLR043C_DSB_s_COPII_normal_ERGL1A_sec_Sec12p_Sar1p_Sec23p_Sec24p_Erv29p_Bet1p_Bos1p_complex Pre budding complex forming for soluble proteins (YLR043C_COPII_normal_ERGL1A_sec_Sec12p_Sar1p_Sec23p_Sec24p_Erv29p_Bet1p_Bos1p_complex)
   H2O + GTP + YLR043C_DSB => H+ + phosphate + GDP + YLR043C_DSB_COP_coated  (endoplasmic reticulum)

5245. YLR057W_DSB_PDI_II_PDI1_ERV2_Ero1p_complex Formation of folding complex with Kar2ATP and disulfide bond formation (YLR057W_DSB_PDI_II_sec_PDI1_ERV2_Ero1p_complex)
   PDI-ox + YLR057W_Kar2ATPcplx => PDI + YLR057W_DSB  (endoplasmic reticulum)

5246. YLR057W_DSB_ERNG_NG_OSTC_complex ER N-glycosylation (YLR057W_ERNG_NG_sec_OSTC_complex)
   Glucose(3)Mannose(9)GlucoseNAc(2)-PP-dolichol + YLR057W_DSB => dolichyl phosphate + YLR057W_DSB_G3M9  (endoplasmic reticulum)

5247. YLR057W_DSB_ERNG_FLI_NG_Cwh41p_complex ER Glycan trimming I (YLR057W_ERNG_FLI_NG_sec_Cwh41p_complex)
   H2O + YLR057W_DSB_G3M9 => D-glucose + YLR057W_DSB_G2M9  (endoplasmic reticulum)

5248. YLR057W_DSB_ERNG_FLII_NG_Rot2p_complex ER Glycan trimming II (YLR057W_ERNG_FLII_NG_sec_Rot2p_complex)
   H2O + YLR057W_DSB_G2M9 => D-glucose + YLR057W_DSB_G1M9  (endoplasmic reticulum)

5249. YLR057W_DSB_ERNG_FLIII_NG_Rot2p_complex ER Glycan trimming III (YLR057W_ERNG_FLIII_NG_sec_Rot2p_complex)
   H2O + YLR057W_DSB_G1M9 => D-glucose + YLR057W_DSB_M9  (endoplasmic reticulum)

5250. YLR057W_DSB_ERNG_FLIV_NG_Mns1p_complex ER demanosylation I (YLR057W_ERNG_FLIV_NG_sec_Mns1p_complex)
   H2O + YLR057W_DSB_M9 => D-mannose + YLR057W_DSB_M8  (endoplasmic reticulum)

5251. YLR057W_DSB_M8_COPII_TransM_ERGL1B_sec_Sec12p_Sar1p_Sec23p_Sec24p_Bet1p_Bos1p_complex Pre budding complex forming for soluble proteins (YLR057W_COPII_TransM_ERGL1B_sec_Sec12p_Sar1p_Sec23p_Sec24p_Bet1p_Bos1p_complex)
   H2O + GTP + YLR057W_DSB_M8 => H+ + phosphate + GDP + YLR057W_DSB_M8_COP_coated  (endoplasmic reticulum)

5252. YLR057W DSB M9 ERAD misfold sec Kar2p complex (YLR057W_misfold_ERAD_sec_Kar2p_complex)
   21 H2O + 21 ATP + YLR057W_DSB_M9 => 21 H+ + 21 phosphate + 21 ADP + YLR057W_DSB_M9_misf  (endoplasmic reticulum)

5253. YLR057W DSB M9 ERAD2A sec Pdi1p complex (YLR057W_ERAD2A_sec_Pdi1p_complex)
   2 glutathione + YLR057W_DSB_M9_misf => 2 H+ + glutathione disulfide + YLR057W_DSB_M9_misf_G1  (endoplasmic reticulum)

5254. YLR057W_DSB_M9_ER demanosylation_s_ERAD3A_sec_Mns1p_complex (YLR057W_ERAD3A_sec_Mns1p_complex)
   H2O + YLR057W_DSB_M9_misf_G1 => D-mannose + YLR057W_DSB_M9_misf_G2  (endoplasmic reticulum)

5255. YLR057W_DSB_M9_ERNG_FL_NG_Htm1p_Pdi1P complex ER demanosylation (YLR057W_ERAD4A_sec_Mnl1p_Pdi1p_complex)
   H2O + YLR057W_DSB_M9_misf_G2 => D-mannose + YLR057W_DSB_M9_misf_G3  (endoplasmic reticulum)

5256. YLR057W DSB M9 GPImisfoldII (YLR057W_ERAD5B)
   YLR057W_DSB_M9_misf_G3 => YLR057W_DSB_M9_misf_G4  (endoplasmic reticulum)

5257. YLR057W_DSB_M9_Survaliancecplx formation of misfoled protein_Yos9p_Hrd3p_Hrd1p_Usa1p_Der1p (YLR057W_ERADL_sec_Cue1p_Ubc6p_Ubc7p_Yos9p_Hrd1p_Hrd3p_Der1p_Usa1p_complex)
   YLR057W_DSB_M9_misf_G4 => YLR057W_DSB_M9_misf_G5  (endoplasmic reticulum)

5258. YLR057W DSB M9 cycle accumulation sec pdi1p ero1p complex (YLR057W_cycle_accumulation_sec_pdi1p_ero1p_complex)
   10 oxygen + 20 glutathione + YLR057W_DSB_M9_misf => 10 glutathione disulfide + 10 hydrogen peroxide + YLR057W_DSB_M9_misf2  (endoplasmic reticulum)

5259. YLR057W DSB M9 cycle accumulation sec acc kar2p complex (YLR057W_cycle_accumulation_sec_acc_Kar2p_complex)
   210 H2O + 210 ATP + YLR057W_DSB_M9_misf2 => 210 H+ + 210 phosphate + 210 ADP + YLR057W_DSB_M9_misfolding_acc  (endoplasmic reticulum)

5260. YLR109W_DSB_PDI_II_PDI1_ERV2_Ero1p_complex Formation of folding complex with Kar2ATP and disulfide bond formation (YLR109W_DSB_PDI_II_sec_PDI1_ERV2_Ero1p_complex)
   2 PDI-ox + YLR109W_Kar2ATPcplx => 2 PDI + YLR109W_DSB  (endoplasmic reticulum)

5261. YLR109W DSB ERAD misfold sec Kar2p complex (YLR109W_misfold_ERAD_sec_Kar2p_complex)
   4 H2O + 4 ATP + YLR109W_DSB => 4 H+ + 4 phosphate + 4 ADP + YLR109W_DSB_misf  (endoplasmic reticulum)

5262. YLR109W DSB ERAD2A sec Pdi1p complex (YLR109W_ERAD2A_sec_Pdi1p_complex)
   4 glutathione + YLR109W_DSB_misf => 4 H+ + 2 glutathione disulfide + YLR109W_DSB_misf_G1  (endoplasmic reticulum)

5263. YLR109W_DSB_ER no real function3 (YLR109W_ERAD3B)
   YLR109W_DSB_misf_G1 => YLR109W_DSB_misf_G2  (endoplasmic reticulum)

5264. YLR109W_DSB_ER no real function4 (YLR109W_ERAD4B)
   YLR109W_DSB_misf_G2 => YLR109W_DSB_misf_G3  (endoplasmic reticulum)

5265. YLR109W DSB GPImisfoldII (YLR109W_ERAD5B)
   YLR109W_DSB_misf_G3 => YLR109W_DSB_misf_G4  (endoplasmic reticulum)

5266. YLR109W_DSB_Survaliancecplx formation of misfoled protein_Yos9p_Hrd3p_Hrd1p_Usa1p_Der1p (YLR109W_ERADL_sec_Cue1p_Ubc6p_Ubc7p_Yos9p_Hrd1p_Hrd3p_Der1p_Usa1p_complex)
   YLR109W_DSB_misf_G4 => YLR109W_DSB_misf_G5  (endoplasmic reticulum)

5267. YLR109W DSB cycle accumulation sec pdi1p ero1p complex (YLR109W_cycle_accumulation_sec_pdi1p_ero1p_complex)
   20 oxygen + 40 glutathione + YLR109W_DSB_misf => 20 glutathione disulfide + 20 hydrogen peroxide + YLR109W_DSB_misf2  (endoplasmic reticulum)

5268. YLR109W DSB cycle accumulation sec acc kar2p complex (YLR109W_cycle_accumulation_sec_acc_Kar2p_complex)
   40 H2O + 40 ATP + YLR109W_DSB_misf2 => 40 H+ + 40 phosphate + 40 ADP + YLR109W_DSB_misfolding_acc  (endoplasmic reticulum)

5269. YLR109W_DSB_s_COPII_normal_ERGL1A_sec_Sec12p_Sar1p_Sec23p_Sec24p_Erv29p_Bet1p_Bos1p_complex Pre budding complex forming for soluble proteins (YLR109W_COPII_normal_ERGL1A_sec_Sec12p_Sar1p_Sec23p_Sec24p_Erv29p_Bet1p_Bos1p_complex)
   H2O + GTP + YLR109W_DSB => H+ + phosphate + GDP + YLR109W_DSB_COP_coated  (endoplasmic reticulum)

5270. YML130C_DSB_PDI_II_PDI1_ERV2_Ero1p_complex Formation of folding complex with Kar2ATP and disulfide bond formation (YML130C_DSB_PDI_II_sec_PDI1_ERV2_Ero1p_complex)
   5 PDI-ox + YML130C_Kar2ATPcplx => 5 PDI + YML130C_DSB  (endoplasmic reticulum)

5271. YML130C_DSB_ERNG_NG_OSTC_complex ER N-glycosylation (YML130C_ERNG_NG_sec_OSTC_complex)
   9 Glucose(3)Mannose(9)GlucoseNAc(2)-PP-dolichol + YML130C_DSB => 9 dolichyl phosphate + YML130C_DSB_G3M9  (endoplasmic reticulum)

5272. YML130C_DSB_ERNG_FLI_NG_Cwh41p_complex ER Glycan trimming I (YML130C_ERNG_FLI_NG_sec_Cwh41p_complex)
   9 H2O + YML130C_DSB_G3M9 => 9 D-glucose + YML130C_DSB_G2M9  (endoplasmic reticulum)

5273. YML130C_DSB_ERNG_FLII_NG_Rot2p_complex ER Glycan trimming II (YML130C_ERNG_FLII_NG_sec_Rot2p_complex)
   9 H2O + YML130C_DSB_G2M9 => 9 D-glucose + YML130C_DSB_G1M9  (endoplasmic reticulum)

5274. YML130C_DSB_ERNG_FLIII_NG_Rot2p_complex ER Glycan trimming III (YML130C_ERNG_FLIII_NG_sec_Rot2p_complex)
   9 H2O + YML130C_DSB_G1M9 => 9 D-glucose + YML130C_DSB_M9  (endoplasmic reticulum)

5275. YML130C_DSB_ERNG_FLIV_NG_Mns1p_complex ER demanosylation I (YML130C_ERNG_FLIV_NG_sec_Mns1p_complex)
   9 H2O + YML130C_DSB_M9 => 9 D-mannose + YML130C_DSB_M8  (endoplasmic reticulum)

5276. YML130C_DSB_M8_s_COPII_normal_ERGL1A_sec_Sec12p_Sar1p_Sec23p_Sec24p_Erv29p_Bet1p_Bos1p_complex Pre budding complex forming for soluble proteins (YML130C_COPII_normal_ERGL1A_sec_Sec12p_Sar1p_Sec23p_Sec24p_Erv29p_Bet1p_Bos1p_complex)
   H2O + GTP + YML130C_DSB_M8 => H+ + phosphate + GDP + YML130C_DSB_M8_COP_coated  (endoplasmic reticulum)

5277. YML130C DSB M9 ERAD misfold sec Kar2p complex (YML130C_misfold_ERAD_sec_Kar2p_complex)
   14 H2O + 14 ATP + YML130C_DSB_M9 => 14 H+ + 14 phosphate + 14 ADP + YML130C_DSB_M9_misf  (endoplasmic reticulum)

5278. YML130C DSB M9 ERAD2A sec Pdi1p complex (YML130C_ERAD2A_sec_Pdi1p_complex)
   10 glutathione + YML130C_DSB_M9_misf => 10 H+ + 5 glutathione disulfide + YML130C_DSB_M9_misf_G1  (endoplasmic reticulum)

5279. YML130C_DSB_M9_ER demanosylation_s_ERAD3A_sec_Mns1p_complex (YML130C_ERAD3A_sec_Mns1p_complex)
   9 H2O + YML130C_DSB_M9_misf_G1 => 9 D-mannose + YML130C_DSB_M9_misf_G2  (endoplasmic reticulum)

5280. YML130C_DSB_M9_ERNG_FL_NG_Htm1p_Pdi1P complex ER demanosylation (YML130C_ERAD4A_sec_Mnl1p_Pdi1p_complex)
   9 H2O + YML130C_DSB_M9_misf_G2 => 9 D-mannose + YML130C_DSB_M9_misf_G3  (endoplasmic reticulum)

5281. YML130C DSB M9 GPImisfoldII (YML130C_ERAD5B)
   YML130C_DSB_M9_misf_G3 => YML130C_DSB_M9_misf_G4  (endoplasmic reticulum)

5282. YML130C_DSB_M9_Survaliancecplx formation of misfoled protein_Yos9p_Hrd3p_Hrd1p_Usa1p_Der1p (YML130C_ERADL_sec_Cue1p_Ubc6p_Ubc7p_Yos9p_Hrd1p_Hrd3p_Der1p_Usa1p_complex)
   YML130C_DSB_M9_misf_G4 => YML130C_DSB_M9_misf_G5  (endoplasmic reticulum)

5283. YML130C DSB M9 cycle accumulation sec pdi1p ero1p complex (YML130C_cycle_accumulation_sec_pdi1p_ero1p_complex)
   50 oxygen + 100 glutathione + YML130C_DSB_M9_misf => 50 glutathione disulfide + 50 hydrogen peroxide + YML130C_DSB_M9_misf2  (endoplasmic reticulum)

5284. YML130C DSB M9 cycle accumulation sec acc kar2p complex (YML130C_cycle_accumulation_sec_acc_Kar2p_complex)
   140 H2O + 140 ATP + YML130C_DSB_M9_misf2 => 140 H+ + 140 phosphate + 140 ADP + YML130C_DSB_M9_misfolding_acc  (endoplasmic reticulum)

5285. YMR087W_DSB_PDI_II_PDI1_ERV2_Ero1p_complex Formation of folding complex with Kar2ATP and disulfide bond formation (YMR087W_DSB_PDI_II_sec_PDI1_ERV2_Ero1p_complex)
   PDI-ox + YMR087W_Kar2ATPcplx => PDI + YMR087W_DSB  (endoplasmic reticulum)

5286. YMR087W DSB ERAD misfold sec Kar2p complex (YMR087W_misfold_ERAD_sec_Kar2p_complex)
   7 H2O + 7 ATP + YMR087W_DSB => 7 H+ + 7 phosphate + 7 ADP + YMR087W_DSB_misf  (endoplasmic reticulum)

5287. YMR087W DSB ERAD2A sec Pdi1p complex (YMR087W_ERAD2A_sec_Pdi1p_complex)
   2 glutathione + YMR087W_DSB_misf => 2 H+ + glutathione disulfide + YMR087W_DSB_misf_G1  (endoplasmic reticulum)

5288. YMR087W_DSB_ER no real function3 (YMR087W_ERAD3B)
   YMR087W_DSB_misf_G1 => YMR087W_DSB_misf_G2  (endoplasmic reticulum)

5289. YMR087W_DSB_ER no real function4 (YMR087W_ERAD4B)
   YMR087W_DSB_misf_G2 => YMR087W_DSB_misf_G3  (endoplasmic reticulum)

5290. YMR087W DSB GPImisfoldII (YMR087W_ERAD5B)
   YMR087W_DSB_misf_G3 => YMR087W_DSB_misf_G4  (endoplasmic reticulum)

5291. YMR087W_DSB_Survaliancecplx formation of misfoled protein_Yos9p_Hrd3p_Hrd1p_Usa1p_Der1p (YMR087W_ERADL_sec_Cue1p_Ubc6p_Ubc7p_Yos9p_Hrd1p_Hrd3p_Der1p_Usa1p_complex)
   YMR087W_DSB_misf_G4 => YMR087W_DSB_misf_G5  (endoplasmic reticulum)

5292. YMR087W DSB cycle accumulation sec pdi1p ero1p complex (YMR087W_cycle_accumulation_sec_pdi1p_ero1p_complex)
   10 oxygen + 20 glutathione + YMR087W_DSB_misf => 10 glutathione disulfide + 10 hydrogen peroxide + YMR087W_DSB_misf2  (endoplasmic reticulum)

5293. YMR087W DSB cycle accumulation sec acc kar2p complex (YMR087W_cycle_accumulation_sec_acc_Kar2p_complex)
   70 H2O + 70 ATP + YMR087W_DSB_misf2 => 70 H+ + 70 phosphate + 70 ADP + YMR087W_DSB_misfolding_acc  (endoplasmic reticulum)

5294. YMR087W_DSB_s_COPII_normal_ERGL1A_sec_Sec12p_Sar1p_Sec23p_Sec24p_Erv29p_Bet1p_Bos1p_complex Pre budding complex forming for soluble proteins (YMR087W_COPII_normal_ERGL1A_sec_Sec12p_Sar1p_Sec23p_Sec24p_Erv29p_Bet1p_Bos1p_complex)
   H2O + GTP + YMR087W_DSB => H+ + phosphate + GDP + YMR087W_DSB_COP_coated  (endoplasmic reticulum)

5295. YPL091W_DSB_PDI_II_PDI1_ERV2_Ero1p_complex Formation of folding complex with Kar2ATP and disulfide bond formation (YPL091W_DSB_PDI_II_sec_PDI1_ERV2_Ero1p_complex)
   PDI-ox + YPL091W_Kar2ATPcplx => PDI + YPL091W_DSB  (endoplasmic reticulum)

5296. YPL091W DSB ERAD misfold sec Kar2p complex (YPL091W_misfold_ERAD_sec_Kar2p_complex)
   12 H2O + 12 ATP + YPL091W_DSB => 12 H+ + 12 phosphate + 12 ADP + YPL091W_DSB_misf  (endoplasmic reticulum)

5297. YPL091W DSB ERAD2A sec Pdi1p complex (YPL091W_ERAD2A_sec_Pdi1p_complex)
   2 glutathione + YPL091W_DSB_misf => 2 H+ + glutathione disulfide + YPL091W_DSB_misf_G1  (endoplasmic reticulum)

5298. YPL091W_DSB_ER no real function3 (YPL091W_ERAD3B)
   YPL091W_DSB_misf_G1 => YPL091W_DSB_misf_G2  (endoplasmic reticulum)

5299. YPL091W_DSB_ER no real function4 (YPL091W_ERAD4B)
   YPL091W_DSB_misf_G2 => YPL091W_DSB_misf_G3  (endoplasmic reticulum)

5300. YPL091W DSB GPImisfoldII (YPL091W_ERAD5B)
   YPL091W_DSB_misf_G3 => YPL091W_DSB_misf_G4  (endoplasmic reticulum)

5301. YPL091W_DSB_Survaliancecplx formation of misfoled protein_Yos9p_Hrd3p_Hrd1p_Usa1p_Der1p (YPL091W_ERADL_sec_Cue1p_Ubc6p_Ubc7p_Yos9p_Hrd1p_Hrd3p_Der1p_Usa1p_complex)
   YPL091W_DSB_misf_G4 => YPL091W_DSB_misf_G5  (endoplasmic reticulum)

5302. YPL091W DSB cycle accumulation sec pdi1p ero1p complex (YPL091W_cycle_accumulation_sec_pdi1p_ero1p_complex)
   10 oxygen + 20 glutathione + YPL091W_DSB_misf => 10 glutathione disulfide + 10 hydrogen peroxide + YPL091W_DSB_misf2  (endoplasmic reticulum)

5303. YPL091W DSB cycle accumulation sec acc kar2p complex (YPL091W_cycle_accumulation_sec_acc_Kar2p_complex)
   120 H2O + 120 ATP + YPL091W_DSB_misf2 => 120 H+ + 120 phosphate + 120 ADP + YPL091W_DSB_misfolding_acc  (endoplasmic reticulum)

5304. YPL091W_DSB_s_COPII_normal_ERGL1A_sec_Sec12p_Sar1p_Sec23p_Sec24p_Erv29p_Bet1p_Bos1p_complex Pre budding complex forming for soluble proteins (YPL091W_COPII_normal_ERGL1A_sec_Sec12p_Sar1p_Sec23p_Sec24p_Erv29p_Bet1p_Bos1p_complex)
   H2O + GTP + YPL091W_DSB => H+ + phosphate + GDP + YPL091W_DSB_COP_coated  (endoplasmic reticulum)

5305. YDR057W_DSB_PDI_II_PDI1_ERV2_Ero1p_complex Formation of folding complex with Kar2ATP and disulfide bond formation (YDR057W_DSB_PDI_II_sec_PDI1_ERV2_Ero1p_complex)
   3 PDI-ox + YDR057W_Kar2ATPcplx => 3 PDI + YDR057W_DSB  (endoplasmic reticulum)

5306. YDR057W_DSB_ERNG_NG_OSTC_complex ER N-glycosylation (YDR057W_ERNG_NG_sec_OSTC_complex)
   3 Glucose(3)Mannose(9)GlucoseNAc(2)-PP-dolichol + YDR057W_DSB => 3 dolichyl phosphate + YDR057W_DSB_G3M9  (endoplasmic reticulum)

5307. YDR057W_DSB_ERNG_FLI_NG_Cwh41p_complex ER Glycan trimming I (YDR057W_ERNG_FLI_NG_sec_Cwh41p_complex)
   3 H2O + YDR057W_DSB_G3M9 => 3 D-glucose + YDR057W_DSB_G2M9  (endoplasmic reticulum)

5308. YDR057W_DSB_ERNG_FLII_NG_Rot2p_complex ER Glycan trimming II (YDR057W_ERNG_FLII_NG_sec_Rot2p_complex)
   3 H2O + YDR057W_DSB_G2M9 => 3 D-glucose + YDR057W_DSB_G1M9  (endoplasmic reticulum)

5309. YDR057W_DSB_ERNG_FLIII_NG_Rot2p_complex ER Glycan trimming III (YDR057W_ERNG_FLIII_NG_sec_Rot2p_complex)
   3 H2O + YDR057W_DSB_G1M9 => 3 D-glucose + YDR057W_DSB_M9  (endoplasmic reticulum)

5310. YDR057W_DSB_ERNG_FLIV_NG_Mns1p_complex ER demanosylation I (YDR057W_ERNG_FLIV_NG_sec_Mns1p_complex)
   3 H2O + YDR057W_DSB_M9 => 3 D-mannose + YDR057W_DSB_M8  (endoplasmic reticulum)

5311. YDR057W_DSB_M8_s_COPII_normal_ERGL1A_sec_Sec12p_Sar1p_Sec23p_Sec24p_Erv29p_Bet1p_Bos1p_complex Pre budding complex forming for soluble proteins (YDR057W_COPII_normal_ERGL1A_sec_Sec12p_Sar1p_Sec23p_Sec24p_Erv29p_Bet1p_Bos1p_complex)
   H2O + GTP + YDR057W_DSB_M8 => H+ + phosphate + GDP + YDR057W_DSB_M8_COP_coated  (endoplasmic reticulum)

5312. YDR057W DSB M9 ERAD misfold sec Kar2p complex (YDR057W_misfold_ERAD_sec_Kar2p_complex)
   14 H2O + 14 ATP + YDR057W_DSB_M9 => 14 H+ + 14 phosphate + 14 ADP + YDR057W_DSB_M9_misf  (endoplasmic reticulum)

5313. YDR057W DSB M9 ERAD2A sec Pdi1p complex (YDR057W_ERAD2A_sec_Pdi1p_complex)
   6 glutathione + YDR057W_DSB_M9_misf => 6 H+ + 3 glutathione disulfide + YDR057W_DSB_M9_misf_G1  (endoplasmic reticulum)

5314. YDR057W_DSB_M9_ER demanosylation_s_ERAD3A_sec_Mns1p_complex (YDR057W_ERAD3A_sec_Mns1p_complex)
   3 H2O + YDR057W_DSB_M9_misf_G1 => 3 D-mannose + YDR057W_DSB_M9_misf_G2  (endoplasmic reticulum)

5315. YDR057W_DSB_M9_ERNG_FL_NG_Htm1p_Pdi1P complex ER demanosylation (YDR057W_ERAD4A_sec_Mnl1p_Pdi1p_complex)
   3 H2O + YDR057W_DSB_M9_misf_G2 => 3 D-mannose + YDR057W_DSB_M9_misf_G3  (endoplasmic reticulum)

5316. YDR057W DSB M9 GPImisfoldII (YDR057W_ERAD5B)
   YDR057W_DSB_M9_misf_G3 => YDR057W_DSB_M9_misf_G4  (endoplasmic reticulum)

5317. YDR057W_DSB_M9_Survaliancecplx formation of misfoled protein_Yos9p_Hrd3p_Hrd1p_Usa1p_Der1p (YDR057W_ERADL_sec_Cue1p_Ubc6p_Ubc7p_Yos9p_Hrd1p_Hrd3p_Der1p_Usa1p_complex)
   YDR057W_DSB_M9_misf_G4 => YDR057W_DSB_M9_misf_G5  (endoplasmic reticulum)

5318. YDR057W DSB M9 cycle accumulation sec pdi1p ero1p complex (YDR057W_cycle_accumulation_sec_pdi1p_ero1p_complex)
   30 oxygen + 60 glutathione + YDR057W_DSB_M9_misf => 30 glutathione disulfide + 30 hydrogen peroxide + YDR057W_DSB_M9_misf2  (endoplasmic reticulum)

5319. YDR057W DSB M9 cycle accumulation sec acc kar2p complex (YDR057W_cycle_accumulation_sec_acc_Kar2p_complex)
   140 H2O + 140 ATP + YDR057W_DSB_M9_misf2 => 140 H+ + 140 phosphate + 140 ADP + YDR057W_DSB_M9_misfolding_acc  (endoplasmic reticulum)

5320. YDR331W_DSB_PDI_II_PDI1_ERV2_Ero1p_complex Formation of folding complex with Kar2ATP and disulfide bond formation (YDR331W_DSB_PDI_II_sec_PDI1_ERV2_Ero1p_complex)
   PDI-ox + YDR331W_Kar2ATPcplx => PDI + YDR331W_DSB  (endoplasmic reticulum)

5321. YDR331W_DSB_GPI_the luminal part of the protein is attached to a GPI anchor via a phosphoethanolaminethe luminal part of the protein is attached to a GPI anchor via a phosphoethanolamine_GPIR_complex (YDR331W_GPIRI_sec_GPIR_complex)
   6-O-2-O-((2-aminoethyl)phosphoryl)-alpha-D-mannosyl-(1-2)-{alpha-D-mannosyl-2-O-((2-aminoethyl)phosphoryl)-(1-2)-alpha-D-mannosyl-(1-6)-2-O-((2-aminoethyl)phosphoryl)-alpha-D-mannosyl-(1-4)-alpha-D-glucosaminyl}-O-acyl-1-phosphatidyl-1D-myo-inositol + YDR331W_DSB => H2O + YDR331W_DSB_GPI_G1  (endoplasmic reticulum)

5322. YHR188C_DSB_PDI_II_PDI1_ERV2_Ero1p_complex Formation of folding complex with Kar2ATP and disulfide bond formation (YHR188C_DSB_PDI_II_sec_PDI1_ERV2_Ero1p_complex)
   PDI-ox + YHR188C_Kar2ATPcplx => PDI + YHR188C_DSB  (endoplasmic reticulum)

5323. YHR188C_DSB_GPI_the luminal part of the protein is attached to a GPI anchor via a phosphoethanolaminethe luminal part of the protein is attached to a GPI anchor via a phosphoethanolamine_GPIR_complex (YHR188C_GPIRI_sec_GPIR_complex)
   6-O-2-O-((2-aminoethyl)phosphoryl)-alpha-D-mannosyl-(1-2)-{alpha-D-mannosyl-2-O-((2-aminoethyl)phosphoryl)-(1-2)-alpha-D-mannosyl-(1-6)-2-O-((2-aminoethyl)phosphoryl)-alpha-D-mannosyl-(1-4)-alpha-D-glucosaminyl}-O-acyl-1-phosphatidyl-1D-myo-inositol + YHR188C_DSB => H2O + YHR188C_DSB_GPI_G1  (endoplasmic reticulum)

5324. YML019W_DSB_PDI_II_PDI1_ERV2_Ero1p_complex Formation of folding complex with Kar2ATP and disulfide bond formation (YML019W_DSB_PDI_II_sec_PDI1_ERV2_Ero1p_complex)
   PDI-ox + YML019W_Kar2ATPcplx => PDI + YML019W_DSB  (endoplasmic reticulum)

5325. YML019W DSB ERAD misfold sec Kar2p complex (YML019W_misfold_ERAD_sec_Kar2p_complex)
   8 H2O + 8 ATP + YML019W_DSB => 8 H+ + 8 phosphate + 8 ADP + YML019W_DSB_misf  (endoplasmic reticulum)

5326. YML019W DSB ERAD2A sec Pdi1p complex (YML019W_ERAD2A_sec_Pdi1p_complex)
   2 glutathione + YML019W_DSB_misf => 2 H+ + glutathione disulfide + YML019W_DSB_misf_G1  (endoplasmic reticulum)

5327. YML019W_DSB_ER no real function3 (YML019W_ERAD3B)
   YML019W_DSB_misf_G1 => YML019W_DSB_misf_G2  (endoplasmic reticulum)

5328. YML019W_DSB_ER no real function4 (YML019W_ERAD4B)
   YML019W_DSB_misf_G2 => YML019W_DSB_misf_G3  (endoplasmic reticulum)

5329. YML019W DSB GPImisfoldII (YML019W_ERAD5B)
   YML019W_DSB_misf_G3 => YML019W_DSB_misf_G4  (endoplasmic reticulum)

5330. YML019W DSB sec Cue1p Ubc6p Ubc7p Hrd1p Hrd3p Der1p complex (YML019W_ERADM_sec_Cue1p_Ubc6p_Ubc7p_Hrd1p_Hrd3p_Der1p_complex)
   YML019W_DSB_misf_G4 => YML019W_DSB_misf_G5  (endoplasmic reticulum)

5331. YML019W DSB ERADM2 sec Cue1p Ubc6p Ubc7p Doa10p complex (YML019W_ERADM2_sec_Cue1p_Ubc6p_Ubc7p_Doa10p_complex)
   YML019W_DSB_misf_G4 => YML019W_DSB_misf_G5  (endoplasmic reticulum)

5332. YML019W DSB cycle accumulation sec pdi1p ero1p complex (YML019W_cycle_accumulation_sec_pdi1p_ero1p_complex)
   10 oxygen + 20 glutathione + YML019W_DSB_misf => 10 glutathione disulfide + 10 hydrogen peroxide + YML019W_DSB_misf2  (endoplasmic reticulum)

5333. YML019W DSB cycle accumulation sec acc kar2p complex (YML019W_cycle_accumulation_sec_acc_Kar2p_complex)
   80 H2O + 80 ATP + YML019W_DSB_misf2 => 80 H+ + 80 phosphate + 80 ADP + YML019W_DSB_misfolding_acc  (endoplasmic reticulum)

5334. YML019W_DSB_COPII_TransM_ERGL1B_sec_Sec12p_Sar1p_Sec23p_Sec24p_Bet1p_Bos1p_complex Pre budding complex forming for soluble proteins (YML019W_COPII_TransM_ERGL1B_sec_Sec12p_Sar1p_Sec23p_Sec24p_Bet1p_Bos1p_complex)
   H2O + GTP + YML019W_DSB => H+ + phosphate + GDP + YML019W_DSB_COP_coated  (endoplasmic reticulum)

5335. YPR037C_DSB_PDI_II_PDI1_ERV2_Ero1p_complex Formation of folding complex with Kar2ATP and disulfide bond formation (YPR037C_DSB_PDI_II_sec_PDI1_ERV2_Ero1p_complex)
   3 PDI-ox + YPR037C_Kar2ATPcplx => 3 PDI + YPR037C_DSB  (endoplasmic reticulum)

5336. YPR037C DSB ERAD misfold sec Kar2p complex (YPR037C_misfold_ERAD_sec_Kar2p_complex)
   5 H2O + 5 ATP + YPR037C_DSB => 5 H+ + 5 phosphate + 5 ADP + YPR037C_DSB_misf  (endoplasmic reticulum)

5337. YPR037C DSB ERAD2A sec Pdi1p complex (YPR037C_ERAD2A_sec_Pdi1p_complex)
   6 glutathione + YPR037C_DSB_misf => 6 H+ + 3 glutathione disulfide + YPR037C_DSB_misf_G1  (endoplasmic reticulum)

5338. YPR037C_DSB_ER no real function3 (YPR037C_ERAD3B)
   YPR037C_DSB_misf_G1 => YPR037C_DSB_misf_G2  (endoplasmic reticulum)

5339. YPR037C_DSB_ER no real function4 (YPR037C_ERAD4B)
   YPR037C_DSB_misf_G2 => YPR037C_DSB_misf_G3  (endoplasmic reticulum)

5340. YPR037C DSB GPImisfoldII (YPR037C_ERAD5B)
   YPR037C_DSB_misf_G3 => YPR037C_DSB_misf_G4  (endoplasmic reticulum)

5341. YPR037C DSB sec Cue1p Ubc6p Ubc7p Hrd1p Hrd3p Der1p complex (YPR037C_ERADM_sec_Cue1p_Ubc6p_Ubc7p_Hrd1p_Hrd3p_Der1p_complex)
   YPR037C_DSB_misf_G4 => YPR037C_DSB_misf_G5  (endoplasmic reticulum)

5342. YPR037C DSB ERADM2 sec Cue1p Ubc6p Ubc7p Doa10p complex (YPR037C_ERADM2_sec_Cue1p_Ubc6p_Ubc7p_Doa10p_complex)
   YPR037C_DSB_misf_G4 => YPR037C_DSB_misf_G5  (endoplasmic reticulum)

5343. YPR037C DSB cycle accumulation sec pdi1p ero1p complex (YPR037C_cycle_accumulation_sec_pdi1p_ero1p_complex)
   30 oxygen + 60 glutathione + YPR037C_DSB_misf => 30 glutathione disulfide + 30 hydrogen peroxide + YPR037C_DSB_misf2  (endoplasmic reticulum)

5344. YPR037C DSB cycle accumulation sec acc kar2p complex (YPR037C_cycle_accumulation_sec_acc_Kar2p_complex)
   50 H2O + 50 ATP + YPR037C_DSB_misf2 => 50 H+ + 50 phosphate + 50 ADP + YPR037C_DSB_misfolding_acc  (endoplasmic reticulum)

5345. YPR037C_DSB_COPII_TransM_ERGL1B_sec_Sec12p_Sar1p_Sec23p_Sec24p_Bet1p_Bos1p_complex Pre budding complex forming for soluble proteins (YPR037C_COPII_TransM_ERGL1B_sec_Sec12p_Sar1p_Sec23p_Sec24p_Bet1p_Bos1p_complex)
   H2O + GTP + YPR037C_DSB => H+ + phosphate + GDP + YPR037C_DSB_COP_coated  (endoplasmic reticulum)

5346. dummyER_DSB_PDI_II_PDI1_ERV2_Ero1p_complex Formation of folding complex with Kar2ATP and disulfide bond formation (dummyER_DSB_PDI_II_sec_PDI1_ERV2_Ero1p_complex)
   0.0702217 PDI-ox + dummyER_Kar2ATPcplx => 0.0702217 PDI + dummyER_DSB  (endoplasmic reticulum)

5347. dummyER_DSB_GPI_the luminal part of the protein is attached to a GPI anchor via a phosphoethanolaminethe luminal part of the protein is attached to a GPI anchor via a phosphoethanolamine_GPIR_complex (dummyER_GPIRI_sec_GPIR_complex)
   0.0197254 6-O-2-O-((2-aminoethyl)phosphoryl)-alpha-D-mannosyl-(1-2)-{alpha-D-mannosyl-2-O-((2-aminoethyl)phosphoryl)-(1-2)-alpha-D-mannosyl-(1-6)-2-O-((2-aminoethyl)phosphoryl)-alpha-D-mannosyl-(1-4)-alpha-D-glucosaminyl}-O-acyl-1-phosphatidyl-1D-myo-inositol + dummyER_DSB => 0.0197254 H2O + dummyER_DSB_GPI_G1  (endoplasmic reticulum)

5348. YCL035C DSB ERAD sec Dsk2p Rad23p Uba1p complex (YCL035C_ERAD7C_sec_Dsk2p_Rad23p_Uba1p_complex)
   YCL035C_DSB_misf_G6 => YCL035C_misfolding  (cytoplasm)

5349. YCL035C_degradation_misfolding_c
   YCL035C_misfolding => YCL035C_subunit  (cytoplasm)

5350. r_YCL035C_subunit_degradation
   143 H2O + 143 ATP + YCL035C_subunit => 143 H+ + 143 phosphate + 12 L-glutamate + 3 L-methionine + 8 L-alanine + 5 L-glutamine + 143 ADP + 5 L-aspartate + 6 L-glycine + 3 L-arginine + 8 L-asparagine + 3 L-serine + 2 L-cysteine + 3 L-histidine + 9 L-isoleucine + 4 L-proline + 5 L-threonine + 4 L-tyrosine + 14 L-leucine + 8 L-lysine + 2 L-phenylalanine + 7 L-valine  (cytoplasm)

5351. YCL035C_DSB Mature (YCL035C_Mature)
   YCL035C_DSB => YCL035C_DSB_mature  (Golgi)

5352. YCL038C ERAD misfold sec Kar2p complex (YCL038C_misfold_ERAD_sec_Kar2p_complex)
   13 H2O + 13 ATP + YCL038C => 13 H+ + 13 phosphate + 13 ADP + YCL038C_misf  (endoplasmic reticulum)

5353. YCL038C_ERAD2B
   YCL038C_misf => YCL038C_misf_G1  (endoplasmic reticulum)

5354. YCL038C_ER no real function3 (YCL038C_ERAD3B)
   YCL038C_misf_G1 => YCL038C_misf_G2  (endoplasmic reticulum)